Pentose phosphate pathway in Lachnoclostridium nov ERR2221145
Subsystem of AGORA2 Lachnoclostridium nov ERR2221145, a genome-scale metabolic model of Lachnoclostridium nov ERR2221145, version 2.01. It holds 23 reactions and 76 genes.
Reactions are grouped by the subsystem they have in other AGORA2 strains.

- ATP + 2-deoxy-D-ribose → 2-deoxy-D-ribose 5-phosphate(2-) + ADP + H+ in the cytoplasm. Deoxyribokinase (EC 2.7.1.15), encoded by ERR2221145.contigs.RAST.CDS.2296 or ERR2221145.contigs.RAST.CDS.1053 or ERR2221145.contigs.RAST.CDS.2818 or ERR2221145.contigs.RAST.CDS.2398 or ERR2221145.contigs.RAST.CDS.3493. Rhea 30874; KEGG R02750; MetaNetX MNXR97781.
- 2-deoxy-D-ribose 5-phosphate(2-) ⇌ Acetaldehyde + Glyceraldehyde 3-phosphate in the cytoplasm. 2-Deoxy-D-ribose-5-phosphate acetaldehyde-lyase (EC 4.1.2.4), encoded by ERR2221145.contigs.RAST.CDS.5511 or ERR2221145.contigs.RAST.CDS.5649 or ERR2221145.contigs.RAST.CDS.3341 or ERR2221145.contigs.RAST.CDS.5510 or ERR2221145.contigs.RAST.CDS.1051. MetaNetX MNXR50871.
- 2-Dehydro-3-deoxy-D-gluconate 6-phosphate ⇌ Glyceraldehyde 3-phosphate + Pyruvate in the cytoplasm. 2-dehydro-3-deoxy-D-gluconate-6-phosphate (EC 4.1.2.14), encoded by (ERR2221145.contigs.RAST.CDS.3034 or ERR2221145.contigs.RAST.CDS.5690 or ERR2221145.contigs.RAST.CDS.843) and (ERR2221145.contigs.RAST.CDS.5690 or ERR2221145.contigs.RAST.CDS.843 or ERR2221145.contigs.RAST.CDS.3034). MetaNetX MNXR55318.
- Glyceraldehyde 3-phosphate + Sedoheptulose 7-phosphate ⇌ D-Erythrose 4-phosphate + D-Fructose 6-phosphate in the cytoplasm. Transaldolase (EC 2.2.1.2), encoded by ERR2221145.contigs.RAST.CDS.1421 or ERR2221145.contigs.RAST.CDS.2286 or ERR2221145.contigs.RAST.CDS.1845. KEGG R01827; MetaNetX MNXR104715.
- Sedoheptulose 1,7-bisphosphate ⇌ Dihydroxyacetone phosphate + D-Erythrose 4-phosphate in the cytoplasm. Sedoheptulose 1,7-bisphosphate D-glyceraldehyde-3-phosphate-lyase (EC 4.1.2.13), encoded by ERR2221145.contigs.RAST.CDS.210 or ERR2221145.contigs.RAST.CDS.1689 or ERR2221145.contigs.RAST.CDS.2654 or ERR2221145.contigs.RAST.CDS.4507 or ERR2221145.contigs.RAST.CDS.4278 or ERR2221145.contigs.RAST.CDS.5451 or ERR2221145.contigs.RAST.CDS.2077 or ERR2221145.contigs.RAST.CDS.2042 or ERR2221145.contigs.RAST.CDS.3917 or ERR2221145.contigs.RAST.CDS.3099. MetaNetX MNXR2186.
- D-Erythrose 4-phosphate + D-xylulose 5-phosphate(2-) ⇌ D-Fructose 6-phosphate + Glyceraldehyde 3-phosphate in the cytoplasm. Transketolase (EC 2.2.1.1), encoded by ERR2221145.contigs.RAST.CDS.4434 or ERR2221145.contigs.RAST.CDS.4099 or ERR2221145.contigs.RAST.CDS.2721 or ERR2221145.contigs.RAST.CDS.4370 or ERR2221145.contigs.RAST.CDS.4114 or ERR2221145.contigs.RAST.CDS.3519 or ERR2221145.contigs.RAST.CDS.1423 or ERR2221145.contigs.RAST.CDS.565 or ERR2221145.contigs.RAST.CDS.757 or ERR2221145.contigs.RAST.CDS.4272 or ERR2221145.contigs.RAST.CDS.756 or ERR2221145.contigs.RAST.CDS.564 or ERR2221145.contigs.RAST.CDS.4369 or ERR2221145.contigs.RAST.CDS.1422 or ERR2221145.contigs.RAST.CDS.4100 or ERR2221145.contigs.RAST.CDS.2722 or ERR2221145.contigs.RAST.CDS.3520 or ERR2221145.contigs.RAST.CDS.4273 or ERR2221145.contigs.RAST.CDS.4115. KEGG R01830; MetaNetX MNXR104869.
- alpha-D-Ribose 5-phosphate + D-xylulose 5-phosphate(2-) ⇌ Glyceraldehyde 3-phosphate + Sedoheptulose 7-phosphate in the cytoplasm. Transketolase (EC 2.2.1.1), encoded by ERR2221145.contigs.RAST.CDS.4434 or ERR2221145.contigs.RAST.CDS.1423 or ERR2221145.contigs.RAST.CDS.565 or ERR2221145.contigs.RAST.CDS.757 or ERR2221145.contigs.RAST.CDS.4272 or ERR2221145.contigs.RAST.CDS.4099 or ERR2221145.contigs.RAST.CDS.2721 or ERR2221145.contigs.RAST.CDS.4370 or ERR2221145.contigs.RAST.CDS.3519 or ERR2221145.contigs.RAST.CDS.4114 or ERR2221145.contigs.RAST.CDS.4100 or ERR2221145.contigs.RAST.CDS.1422 or ERR2221145.contigs.RAST.CDS.4369 or ERR2221145.contigs.RAST.CDS.564 or ERR2221145.contigs.RAST.CDS.756 or ERR2221145.contigs.RAST.CDS.4115 or ERR2221145.contigs.RAST.CDS.4273 or ERR2221145.contigs.RAST.CDS.3520 or ERR2221145.contigs.RAST.CDS.2722. MetaNetX MNXR104868.
- ATP + Sedoheptulose 7-phosphate → ADP + H+ + Sedoheptulose 1,7-bisphosphate in the cytoplasm. ATPSedoheptulose 7-phosphate 1-phosphotransferase (EC 2.7.1.11), encoded by ERR2221145.contigs.RAST.CDS.5033 or ERR2221145.contigs.RAST.CDS.5026 or ERR2221145.contigs.RAST.CDS.5768 or ERR2221145.contigs.RAST.CDS.3485 or ERR2221145.contigs.RAST.CDS.397. MetaNetX MNXR4174.
- 2-Deoxy-D-ribose 1-phosphate ⇌ 2-deoxy-D-ribose 5-phosphate(2-) in the cytoplasm. 2-Deoxy-D-Ribose 1-Phosphate 1, 5-Phosphomutase Ec:5.4.2.7, encoded by ERR2221145.contigs.RAST.CDS.63. MetaNetX MNXR4396.
- beta-D-glucose 6-phosphate + NADP+ ⇌ 6-phospho-D-glucono-1,5-lactone + H+ + NADPH in the cytoplasm. beta-D-Glucose-6-phosphateNADP+ 1-oxoreductase (EC 1.1.1.49), encoded by ERR2221145.contigs.RAST.CDS.4527. MetaNetX MNXR2456.
- 6-phospho-D-glucono-1,5-lactone + H2O → 6-Phospho-D-gluconate + H+ in the cytoplasm. 6-Phosphogluconolactonase (EC 3.1.1.31), encoded by ERR2221145.contigs.RAST.CDS.2220 or ERR2221145.contigs.RAST.CDS.4525 or ERR2221145.contigs.RAST.CDS.3979. Rhea 12559; KEGG R02035; MetaNetX MNXR102539.
- 6-Phospho-D-gluconate + NADP+ → CO2 + NADPH + D-ribulose 5-phosphate(2-) in the cytoplasm. Phosphogluconate Dehydrogenase (EC 1.1.1.351, 1.1.1.44), encoded by ERR2221145.contigs.RAST.CDS.4526. Rhea 10119; KEGG R01528; MetaNetX MNXR100389.
- D-ribulose 5-phosphate(2-) ⇌ D-xylulose 5-phosphate(2-) in the cytoplasm. Ribulose 5-Phosphate 3-Epimerase (EC 5.1.3.1), encoded by ERR2221145.contigs.RAST.CDS.5854 or ERR2221145.contigs.RAST.CDS.4268 or ERR2221145.contigs.RAST.CDS.2147. KEGG R01529; MetaNetX MNXR104083.
- alpha-D-Ribose 5-phosphate ⇌ D-ribulose 5-phosphate(2-) in the cytoplasm. Ribose-5-Phosphate Isomerase (EC 5.3.1.6), encoded by ERR2221145.contigs.RAST.CDS.4528 or ERR2221145.contigs.RAST.CDS.2150 or ERR2221145.contigs.RAST.CDS.1408 or ERR2221145.contigs.RAST.CDS.2218. MetaNetX MNXR104084.
- 6-Phospho-D-gluconate + NAD+ → CO2 + NADH + D-ribulose 5-phosphate(2-) in the cytoplasm. phosphogluconate dehydrogenase, NAD-dependent, encoded by ERR2221145.contigs.RAST.CDS.4526. MetaNetX MNXR22552.
- D-Glucose 6-phosphate + NADP+ → 6-phospho-D-glucono-1,5-lactone + H+ + NADPH in the cytoplasm. glucose 6-phosphate dehydrogenase, encoded by ERR2221145.contigs.RAST.CDS.4527.
- D-gluconate → 2-Dehydro-3-deoxy-D-gluconate + H2O in the cytoplasm. Gluconate dehydratase (EC 4.2.1.39), encoded by ERR2221145.contigs.RAST.CDS.3529 or ERR2221145.contigs.RAST.CDS.4961 or ERR2221145.contigs.RAST.CDS.2777. MetaNetX MNXR7637.
- alpha-D-Ribose 1-phosphate ⇌ alpha-D-Ribose 5-phosphate in the cytoplasm. Phosphopentomutase (EC 5.4.2.-, 5.4.2.2, 5.4.2.7), encoded by ERR2221145.contigs.RAST.CDS.63. MetaNetX MNXR103115.
- ATP + alpha-D-Ribose 5-phosphate ⇌ AMP + H+ + 5-Phospho-alpha-D-ribose 1-diphosphate in the cytoplasm. Phosphoribosylpyrophosphate Synthetase (EC 2.7.6.1), encoded by ERR2221145.contigs.RAST.CDS.1473 or ERR2221145.contigs.RAST.CDS.3821. MetaNetX MNXR103215.
- ATP + D-ribose → ADP + H+ + alpha-D-Ribose 5-phosphate in the cytoplasm. Ribokinase (EC 2.7.1.15), encoded by ERR2221145.contigs.RAST.CDS.2818 or ERR2221145.contigs.RAST.CDS.1053 or ERR2221145.contigs.RAST.CDS.2296 or ERR2221145.contigs.RAST.CDS.3493 or ERR2221145.contigs.RAST.CDS.2398. MetaNetX MNXR103431.
- ATP + D-ribulose → ADP + H+ + D-ribulose 5-phosphate(2-) in the cytoplasm. D-Ribulokinase (EC 2.7.1.47), encoded by ERR2221145.contigs.RAST.CDS.3911 or ERR2221145.contigs.RAST.CDS.2828 or ERR2221145.contigs.RAST.CDS.4363.
- ATP + L-Ribulose → ADP + H+ + L-Ribulose 5-phosphate in the cytoplasm. L-ribulokinase (L-ribulose) (EC 2.7.1.16), encoded by ERR2221145.contigs.RAST.CDS.3911 or ERR2221145.contigs.RAST.CDS.2828 or ERR2221145.contigs.RAST.CDS.4363. MetaNetX MNXR5448.
- ATP + D-xylulose → ADP + H+ + D-xylulose 5-phosphate(2-) in the cytoplasm. Xylulokinase (EC 2.7.1.17), encoded by ERR2221145.contigs.RAST.CDS.3332 or ERR2221145.contigs.RAST.CDS.1334 or ERR2221145.contigs.RAST.CDS.3531 or ERR2221145.contigs.RAST.CDS.4276 or ERR2221145.contigs.RAST.CDS.4229. KEGG R01639; MetaNetX MNXR105255.